Path2Models BMID000000142362: Glycine, serine and threonine metabolism
Organism: Neisseria meningitidis serogroup B / serotype 15 (strain H44/76)
19 reactions and 20 genes.
The model assigns no subsystems; reactions are grouped by the KEGG pathway of their KEGG reaction, so a group may be only a fragment of its pathway. Arrows are two-way because the pipeline did not curate directions.

1. ATP:(R)-glycerate 3-phosphotransferase (MNXR2756_i), EC 2.7.1.31
   H(+) + 3-phospho-D-glycerate + ADP ⇌ D-glycerate + ATP  (intracellular)
   Genes: NMBH4476_0944

2. ATP:L-aspartate 4-phosphotransferase (MNXR861_i), EC 2.7.2.4
   ATP + L-aspartate(1-) ⇌ 4-phosphonato-L-aspartic acid(2-) + ADP  (intracellular)
   Genes: NMBH4476_0729

3. L-Aspartate-4-semialdehyde:NADP+ oxidoreductase (phosphorylating) (MNXR832_i), EC 1.2.1.11
   H(+) + 4-phosphonato-L-aspartic acid(2-) + NADPH ⇌ L-aspartate 4-semialdehyde + NADP(+) + phosphate  (intracellular)
   Genes: NMBH4476_2025

4. L-Homoserine:NAD+ oxidoreductase (MNXR3044_i), EC 1.1.1.3
   H(+) + NADH(2-) + L-aspartate 4-semialdehyde ⇌ L-homoserine zwitterion + NAD(+)  (intracellular)
   Genes: NMBH4476_0986

5. ATP:L-homoserine O-phosphotransferase (MNXR3047_i), EC 2.7.1.39
   H(+) + O-phosphonato-L-homoserine(2-) + ADP ⇌ ATP + L-homoserine zwitterion  (intracellular)
   Genes: NMBH4476_1971

6. L-homoserine:NADP+ oxidoreductase (MNXR3045_i), EC 1.1.1.3
   H(+) + L-aspartate 4-semialdehyde + NADPH ⇌ L-homoserine zwitterion + NADP(+)  (intracellular)
   Genes: NMBH4476_0986

7. dihydrolipoylprotein:NAD+ oxidoreductase (MNXR2572_i), EC 1.8.1.4
   H(+) + NADH(2-) + lipoylprotein ⇌ dihydrolipoylprotein + NAD(+)  (intracellular)
   Genes: NMBH4476_0875 or NMBH4476_1216 or NMBH4476_1225

8. S-aminomethyldihydrolipoylprotein:(6S)-tetrahydrofolate aminomethyltransferase (ammonia-forming) (MNXR55550_i), EC 2.1.2.10
   NH4(+) + dihydrolipoylprotein + (6R)-5,10-methylenetetrahydrofolate ⇌ (6S)-5,6,7,8-tetrahydrofolate + S(8)-aminomethyldihydrolipoylprotein  (intracellular)
   Genes: NMBH4476_1616 or NMBH4476_1115

9. glycine:lipoylprotein oxidoreductase (decarboxylating and acceptor-aminomethylating) (MNXR55549_i), EC 1.4.4.2
   CO(2) + S(8)-aminomethyldihydrolipoylprotein ⇌ glycine + lipoylprotein  (intracellular)
   Genes: NMBH4476_0546

10. 5,10-Methylenetetrahydrofolate:glycine hydroxymethyltransferase (MNXR2619_i), EC 2.1.2.1
   (6R)-5,10-methylenetetrahydrofolate + H2O + glycine ⇌ L-serine + (6S)-5,6,7,8-tetrahydrofolate  (intracellular)
   Genes: NMBH4476_1115 or NMBH4476_1616

11. O-phospho-L-serine phosphohydrolase (MNXR4486_i), EC 3.1.3.2, 3.1.3.26, 3.1.3.3, 3.1.3.8
   H2O + O-phospho-L-serine ⇌ L-serine + phosphate  (intracellular)
   Genes: NMBH4476_1194

12. L-serine ammonia-lyase (MNXR4812_i), EC 4.2.1.13, 4.3.1.15, 4.3.1.17, 4.3.1.19
   NH4(+) + pyruvate ⇌ L-serine  (intracellular)
   Genes: NMBH4476_0210 or NMBH4476_1296

13. CDP-diacylglycerol:L-serine 3-phosphatidyltransferase (MNXR58187_i), EC 2.7.8.8
   H(+) + CMP + 3-sn-phosphatidyl-L-serine ⇌ a CDP-diacylglycerol + L-serine  (intracellular)
   Genes: NMBH4476_0897

14. L-serine hydro-lyase [adding 1-C-(indol-3-yl)glycerol 3-phosphate; L-tryptophan and glyceraldehyde-3-phosphate-forming] (MNXR5139_i), EC 4.2.1.20
   H2O + D-glyceraldehyde 3-phosphate + L-tryptophan zwitterion ⇌ L-serine + (1S,2R)-1-C-(indol-3-yl)glycerol 3-phosphate(2-)  (intracellular)
   Genes: NMBH4476_1489 or NMBH4476_1511

15. L-Serine:glyoxylate aminotransferase (MNXR5465_i), EC 2.6.1.45
   L-serine + glyoxylate ⇌ glycine + 3-hydroxypyruvate  (intracellular)
   Genes: NMBH4476_1115

16. 3-Phosphoserine:2-oxoglutarate aminotransferase (MNXR32268_i), EC 2.6.1.52
   2-oxoglutarate + O-phospho-L-serine ⇌ 3-phospho-hydroxypyruvate + L-glutamate  (intracellular)
   Genes: NMBH4476_0587

17. L-threonine ammonia-lyase (2-oxobutanoate-forming) (MNXR5058_i), EC 4.3.1.19
   NH4(+) + 2-oxobutanoate ⇌ L-threonine zwitterion  (intracellular)
   Genes: NMBH4476_1296

18. O-phospho-L-homoserine phosphate-lyase (adding water;L-threonine-forming) (MNXR5064_i), EC 4.2.3.1, 4.2.99.2
   O-phosphonato-L-homoserine(2-) + H2O ⇌ L-threonine zwitterion + phosphate  (intracellular)
   Genes: NMBH4476_1124

19. Trimethylaminoacetate:L-homosysteine S-methyltransferase (MNXR949_i), EC 2.1.1.5
   homocysteine zwitterion + betaine ⇌ N,N-dimethylglycine zwitterion + L-methionine zwitterion  (intracellular)
   Genes: NMBH4476_1227